flavin biosynthesis III (fungi) in an organism or community that the file does not name
Subsystem of filtered-Reactions.tbl (DriesClose/Validation-PaRMMoSaHN), a genome-scale metabolic model of an organism or community that the file does not name. It holds 10 reactions and 5 genes.

1. GTP 7,8-8,9-dihydrolase (diphosphate-forming), EC 3.5.4.25
   3 H2O + GTP => PPi + 3 H+ + Formate + 2,5-Diamino-6-(5'-phosphoribosylamino)-4-pyrimidineone  (cytosol)
   Genes: MAHDIM_06030

2. 2,5-Diamino-6-hydroxy-4-(5-phosphoribosylamino)-pyrimidine 2-aminohydrolase, EC 3.5.4.26
   H2O + H+ + 2,5-Diamino-6-(5'-phosphoribosylamino)-4-pyrimidineone => NH3 + 5-Amino-6--5-phosphoribosylaminouracil  (cytosol)
   Genes: MAHDIM_06020

3. 2,5-diamino-6-(5-phospho-D-ribitylamino)pyrimidin-4(3H)-one:NAD+ 1'-oxidoreductase, EC 1.1.1.302
   H+ + NADH + 2,5-Diamino-6-(5'-phosphoribosylamino)-4-pyrimidineone <=> NAD + 2,5-diamino-6-ribitylamino-4(3H)-pyrimidinone 5'-phosphate  (cytosol)

4. 2,5-diamino-6-(5-phospho-D-ribitylamino)pyrimidin-4(3H)-one:NADP+ 1'-oxidoreductase, EC 1.1.1.302
   H+ + NADPH + 2,5-Diamino-6-(5'-phosphoribosylamino)-4-pyrimidineone <=> NADP + 2,5-diamino-6-ribitylamino-4(3H)-pyrimidinone 5'-phosphate  (cytosol)

5. 2,5-diamino-6-ribitylamino-4(3H)-pyrimidinone 5'-phosphate deaminase, EC 3.5.4.26
   H2O + H+ + 2,5-diamino-6-ribitylamino-4(3H)-pyrimidinone 5'-phosphate => NH3 + 5-Amino-6--5-phosphoribitylaminouracil  (cytosol)
   Genes: MAHDIM_06020

6. D-ribulose 5-phosphate formate-lyase (L-3,4-dihydroxybutan-2-one 4-phosphate-forming), EC 4.1.99.12
   D-Ribulose5-phosphate => H+ + Formate + 3-4-dihydroxy-2-butanone4-phosphate  (cytosol)
   Genes: MAHDIM_06030

7. 5-amino-6-(D-ribitylamino)uracil butanedionetransferase, EC 2.5.1.78
   4--1-D-Ribitylamino-5-aminouracil + 3-4-dihydroxy-2-butanone4-phosphate <=> 2 H2O + Phosphate + H+ + 6-7-Dimethyl-8--1-D-ribityllumazine  (cytosol)
   Genes: MAHDIM_06035

8. 6,7-Dimethyl-8-(1-D-ribityl)lumazine:6,7-dimethyl-8-(1-D-ribityl)lumazine 2,3-butanediyltransferase, EC 2.5.1.9
   H+ + 2 6-7-Dimethyl-8--1-D-ribityllumazine => Riboflavin + 4--1-D-Ribitylamino-5-aminouracil  (cytosol)
   Genes: MAHDIM_06025

9. ATP:riboflavin 5'-phosphotransferase, EC 2.7.1.26
   Riboflavin + ATP => H+ + ADP + FMN  (cytosol)
   Genes: MAHDIM_06435

10. ATP:FMN adenylyltransferase, EC 2.7.7.2
   ATP + FMN <=> PPi + FAD  (cytosol)
   Genes: MAHDIM_06435